Pathway: Nitrogen metabolism - Campylobacter lari subsp. concheus LMG 11760
KEGG pathway cll00910
Organism: Campylobacter lari subsp. concheus LMG 11760 (Prokaryotes > Bacteria > Campylobacterota > Campylobacter)
Projected from a reference pathway through KEGG orthologs, so not all of it need apply to this organism.
Only part of this genome's gene assignments is listed here.
Class: Metabolism > Energy metabolism

Dissimilatory nitrate reduction, nitrate => ammonia (module M00530, complete in this genome)
(1) Nitrate => Nitrite. Nitrite + Acceptor + H2O <=> Nitrate + Reduced acceptor (R00798, EC 1.7.99.-). Catalysed by nitrate reductase (cytochrome): napA (CONCH_0972); nitrate reductase (cytochrome), electron transfer subunit: napB (CONCH_0969). Alternatively: 2 Ferrocytochrome + Nitrate <=> 2 Ferricytochrome + Nitrite + H2O (R03071, EC 1.9.6.1). Catalysed by nitrate reductase (cytochrome): napA.
(2) Nitrite => Ammonia. Ammonia + 2 H2O + 6 Ferricytochrome c <=> Nitrite + 6 Ferrocytochrome c + 6 H+ (R05712, EC 1.7.2.2). Catalysed by nitrite reductase (cytochrome c-552): nrfA (CONCH_0978); cytochrome c nitrite reductase small subunit: nrfH (CONCH_0977).

Further reactions
  Ammonia => L-Glutamine. ATP + L-Glutamate + Ammonia <=> ADP + Orthophosphate + L-Glutamine (R00253, EC 6.3.1.2). Catalysed by glutamine synthetase: glnA (CONCH_0960).
  L-Glutamate <=> Ammonia. L-Glutamate + NADP+ + H2O <=> 2-Oxoglutarate + Ammonia + NADPH + H+ (R00248, EC 1.4.1.4). Catalysed by glutamate dehydrogenase (NADP+): gdhA (CONCH_1243).
  CO2 => HCO3-. HCO3- + H+ <=> CO2 + H2O (R10092, EC 4.2.1.1). Catalysed by carbonic anhydrase: canB (CONCH_1448); carbonic anhydrase: cah (CONCH_1458).
  2-Nitropropane => Nitrite. Ethylnitronate + Oxygen + Reduced FMN <=> Acetaldehyde + Nitrite + FMN + H2O (R00025, EC 1.13.12.16). Catalysed by nitronate monooxygenase: npd (CONCH_0628).
  Nitrile => Ammonia. Nitrile + 2 H2O <=> Carboxylate + Ammonia (R00540, EC 3.5.5.1). Catalysed by nitrilase: CONCH_1112.

Modules complete in this genome
  Dissimilatory nitrate reduction, nitrate => ammonia (M00530)
